One subsystem of mko_drift_model_from_modelseed (xinlia/BuildGEM), a genome-scale metabolic model of Methylomonas koyamae: 4 reactions and 4 genes.
The model file names no subsystems; reactions are grouped by the subsystem or pathway that their identifiers have in BiGG, VMH, KEGG or MetaCyc, so a group may be only a fragment of its pathway.

1. pyridoxine 5'-phosphate synthase, EC 2.6.99.2
   1-deoxy-D-xylulose5-phosphate + 3-Amino-2-oxopropyl phosphate -> 2 H2O + Phosphate + H+ + Pyridoxine phosphate  (cytosol)
   Genes: WP_064021057.1

2. NAD-dependent threonine 4-phosphate dehydrogenase, EC 1.1.1.262
   NAD + 4-(Phosphonooxy)-threonine <-> NADH + H+ + 2-Amino-3-oxo-4-phosphonooxybutyrate  (cytosol)
   Genes: WP_054760236.1

3. O-Phospho-4-hydroxy-L-threonine phospho-lyase (adding water), EC 4.2.3.1
   H2O + 4-(Phosphonooxy)-threonine -> Phosphate + 4-Hydroxy-L-threonine  (cytosol)
   Genes: WP_221054517.1

4. O-Phospho-4-hydroxy-L-threonine:2-oxoglutarate aminotransferase, EC 2.6.1.52
   2-Oxoglutarate + 4-(Phosphonooxy)-threonine <-> L-Glutamate + 2-Oxo-3-hydroxy-4-phosphobutanoate  (cytosol)
   Genes: WP_054759670.1

Subsystem: Vitamin B6 metabolism